One subsystem of StreptococcusEquinus.mdl (vicru93/Community-scale-metabolic-modelling-in-AD), a genome-scale metabolic model of an organism or community that the file does not name: 6 reactions and 10 genes.
The model file names no subsystems; reactions are grouped by the subsystem or pathway that their identifiers have in BiGG, VMH, KEGG or MetaCyc, so a group may be only a fragment of its pathway.

1. murein D,D-endopeptidase (murein4px4p) (periplasm)
   H2O + two disacharide linked murein units, tetrapeptide corsslinked tetrapeptide (A2pm->D-ala) (middle of chain) <-> two linked disacharide tetrapeptide murein units (uncrosslinked, middle of chain)  (cytosol)
   Genes: REF_streptococcus_equinus_RAST.CDS.6_mRNA and REF_streptococcus_equinus_RAST.CDS.393 and REF_streptococcus_equinus_RAST.CDS.6 and REF_streptococcus_equinus_RAST.CDS.44_mRNA and REF_streptococcus_equinus_RAST.CDS.44 and REF_streptococcus_equinus_RAST.CDS.393_mRNA
   MetaNetX MNXR101434

2. N-Acetyl-D-glucosamine(anhydrous)N-Acetylmuramyl-tripeptide amidase
   H2O + N-Acetyl-D-glucosamine(anhydrous)N-Acetylmuramyl-tripeptide <-> L-alanine-D-glutamate-meso-2,6-diaminoheptanedioate + N-Acetyl-D-glucosamine(anhydrous)N-Acetylmuramic acid  (cytosol)
   Genes: REF_streptococcus_equinus_RAST.CDS.1473_mRNA and REF_streptococcus_equinus_RAST.CDS.1627_mRNA and REF_streptococcus_equinus_RAST.CDS.1627 and REF_streptococcus_equinus_RAST.CDS.1473
   MetaNetX MNXR95543

3. anhydrous-N-Acetylmuramyl-tripeptide amidase
   H2O + 1,6-anhydrous-N-Acetylmuramyl-tripeptide <-> L-alanine-D-glutamate-meso-2,6-diaminoheptanedioate + 1,6-anhydrous-N-Acetylmuramate  (cytosol)
   Genes: REF_streptococcus_equinus_RAST.CDS.1473_mRNA and REF_streptococcus_equinus_RAST.CDS.1627_mRNA and REF_streptococcus_equinus_RAST.CDS.1627 and REF_streptococcus_equinus_RAST.CDS.1473
   MetaNetX MNXR95792

4. anhydrous-N-Acetylmuramyl-tetrapeptide amidase
   H2O + 1,6-anhydrous-N-Acetylmuramyl-tetrapeptide <-> L-alanine-D-glutamate-meso-2,6-diaminoheptanedioate-D-alanine + 1,6-anhydrous-N-Acetylmuramate  (cytosol)
   Genes: REF_streptococcus_equinus_RAST.CDS.1473_mRNA and REF_streptococcus_equinus_RAST.CDS.1627_mRNA and REF_streptococcus_equinus_RAST.CDS.1627 and REF_streptococcus_equinus_RAST.CDS.1473
   MetaNetX MNXR95793

5. N-Acetyl-D-glucosamine(anhydrous)N-Acetylmuramyl-tetrapeptide amidase
   H2O + N-Acetyl-D-glucosamine(anhydrous)N-Acetylmuramyl-tetrapeptide <-> L-alanine-D-glutamate-meso-2,6-diaminoheptanedioate-D-alanine + N-Acetyl-D-glucosamine(anhydrous)N-Acetylmuramic acid  (cytosol)
   Genes: REF_streptococcus_equinus_RAST.CDS.1473_mRNA and REF_streptococcus_equinus_RAST.CDS.1627_mRNA and REF_streptococcus_equinus_RAST.CDS.1627 and REF_streptococcus_equinus_RAST.CDS.1473
   MetaNetX MNXR95546

6. murein D,D-endopeptidase (murein4px4px4p) (periplasm)
   H2O + three disacharide linked murein units (tetrapeptide crosslinked tetrapeptide (A2pm->D-ala) & tetrapeptide corsslinked tetrapeptide (A2pm->D-ala)) (middle of chain) <-> three disacharide linked murein units (tetrapeptide crosslinked tetrapeptide (A2pm->D-ala), one uncrosslinked tetrapaptide) (middle of chain)  (cytosol)
   Genes: REF_streptococcus_equinus_RAST.CDS.6_mRNA and REF_streptococcus_equinus_RAST.CDS.393 and REF_streptococcus_equinus_RAST.CDS.6 and REF_streptococcus_equinus_RAST.CDS.44_mRNA and REF_streptococcus_equinus_RAST.CDS.44 and REF_streptococcus_equinus_RAST.CDS.393_mRNA
   MetaNetX MNXR101437

Genes: REF_streptococcus_equinus_RAST.CDS.6_mRNA, REF_streptococcus_equinus_RAST.CDS.393, REF_streptococcus_equinus_RAST.CDS.6, REF_streptococcus_equinus_RAST.CDS.44_mRNA, REF_streptococcus_equinus_RAST.CDS.44, REF_streptococcus_equinus_RAST.CDS.393_mRNA, REF_streptococcus_equinus_RAST.CDS.1473_mRNA, REF_streptococcus_equinus_RAST.CDS.1627_mRNA, REF_streptococcus_equinus_RAST.CDS.1627, REF_streptococcus_equinus_RAST.CDS.1473

Subsystem: Murein Recycling